# Cardiolipin Biosynthesis CL(12:0/14:1(11Z)/16:1(11Z)/28:0) (SMP0005653, PW006451)

Organism: Saccharomyces cerevisiae
Category: Metabolic

## Steps
1. Hydrogen Ion + Glycerone phosphate + NADPH => NADP + Glycerol 3-phosphate
2. (2E)-Hexadecenoyl-CoA + Glycerol 3-phosphate => Coenzyme A + 1-palmitoylglycerol 3-phosphate; enzyme: Glycerol-3-phosphate O-acyltransferase (GPT2, SCT1)
3. Palmityl-CoA + 1-palmitoylglycerol 3-phosphate => Coenzyme A + PA(12:0/14:1(11Z)); enzyme: oleoyl-CoA: lysophosphatidate acyltransferase (LOA1, ALE1, TGL4, SLC1, TGL5)
4. Transport: PA(12:0/14:1(11Z)) [Endoplasmic Reticulum] => PA(12:0/14:1(11Z)) [Mitochondrial Outer Membrane]; transporter: ERMES COMPLEX (MMM1, MDM12, MDM10, MDM34)
5. Transport: PA(12:0/14:1(11Z)) [Mitochondrial Outer Membrane] => PA(12:0/14:1(11Z)) [Inner Membrane]; transporter: Ups1/Mdm35p heterodimer (UPS1, MDM35)
6. PA(12:0/14:1(11Z)) + Cytidine triphosphate + Hydrogen Ion => CDP-DG(12:0/14:1(11Z)) + Pyrophosphate; enzyme: Phosphatidate cytidylyltransferase (CDS1, TAM41); EC 2.7.7.41
7. CDP-DG(12:0/14:1(11Z)) + Glycerol 3-phosphate => Cytidine monophosphate + PGP(16:0/16:0) + Hydrogen Ion; enzyme: CDP-diacylglycerol--glycerol-3-phosphate 3-phosphatidyltransferase (PGS1); EC 2.7.8.5
8. Water + PGP(16:0/16:0) => PG(16:0/16:0) + Phosphate; enzyme: Phosphatidylglycerophosphatase GEP4, mitochondrial (GEP4); EC 3.1.3.27
9. PG(16:0/16:0) + CDP-DG(16:1(11Z)/28:0) => Cytidine monophosphate + Hydrogen Ion + CL(12:0/14:1(11Z)/16:1(11Z)/28:0); enzyme: Cardiolipin synthase (CMP-forming) (CRD1); EC 2.7.8.41
10. CL(12:0/14:1(11Z)/16:1(11Z)/28:0) => CL(12:0/14:1(11Z)/16:1(11Z)/28:0) (the change is not specified)
11. CL(12:0/14:1(11Z)/16:1(11Z)/28:0) => 1-MLCL(0:0/16:0/16:0/16:0); enzyme: lipase Cldp1 (CENPK1137D_3078)
12. 1-MLCL(0:0/16:0/16:0/16:0) => 2-MLCL(16:0/16:0/16:0/0:0)
13. 2-MLCL(16:0/16:0/16:0/0:0) => 2-MLCL(16:0/16:0/16:0/0:0) (the change is not specified)
14. 2-MLCL(16:0/16:0/16:0/0:0) => CL(12:0/14:1(11Z)/16:1(11Z)/28:0); enzyme: transacylase Taz1p (CENPK1137D_1833)

## Proteins
Glycerol-3-phosphate O-acyltransferase 2 (GPT2, P36148); Glycerol-3-phosphate O-acyltransferase 1 (SCT1, P32784); acyl-CoA:lyso-phospholipid acyltransferase (ALE1, Q08548); Probable 1-acyl-sn-glycerol-3-phosphate acyltransferase (SLC1, P33333); Lipase 4 (TGL4, P36165); Lysophosphatidic acid:oleoyl-CoA acyltransferase 1 (LOA1, Q06508); Lipase 5 (TGL5, Q12043); CDP-diacylglycerol--glycerol-3-phosphate 3-phosphatidyltransferase (PGS1, P25578); Phosphatidate cytidylyltransferase, mitochondrial (TAM41, P53230); Phosphatidylglycerophosphatase GEP4, mitochondrial (GEP4, P38812); Protein UPS1, mitochondrial (UPS1, Q05776); Mitochondrial distribution and morphology protein 34 (MDM34, P53083); Phosphatidate cytidylyltransferase (CDS1, P38221); Mitochondrial distribution and morphology protein 35 (MDM35, O60200); Maintenance of mitochondrial morphology protein 1 (MMM1, P41800); Mitochondrial distribution and morphology protein 10 (MDM10, P18409); Mitochondrial distribution and morphology protein 12 (MDM12, Q92328); Cardiolipin synthase (CMP-forming) (CRD1, Q07560); lipase Cldp1 (CENPK1137D_3078, N1P9W4); transacylase Taz1p (CENPK1137D_1833, N1NWI7)

## Metabolites
(2E)-Hexadecenoyl-CoA; 1-MLCL(0:0/16:0/16:0/16:0); 1-palmitoylglycerol 3-phosphate; 2-MLCL(16:0/16:0/16:0/0:0); CDP-DG(12:0/14:1(11Z)); CDP-DG(16:1(11Z)/28:0); CL(12:0/14:1(11Z)/16:1(11Z)/28:0); Coenzyme A; Cytidine monophosphate; Cytidine triphosphate; Glycerol 3-phosphate; Glycerone phosphate; Hydrogen Ion; NADP; NADPH; PA(12:0/14:1(11Z)); PG(16:0/16:0); PGP(16:0/16:0); Palmityl-CoA; Phosphate; Pyrophosphate; Water

## Summary
The biosynthesis of cardiolipin (CL) begins in the endoplasmic reticulum. Glycerone phosphate interacts with an NADPH resulting in the release of NADP and glycerol 3-phosphate. Glycerol 3-phosphate reacts with glycerol-3-phosphate O-acyltransferase resulting in the release of 1-acyl-sn-glycerol 3-phosphate (lysophosphatidic acid or LysoPA). The resulting compound reacts with an acyl-CoA via lysophosphatidate acyltransferase, resulting in the release of a phosphatidic acid (PA or 1,2-diacyl-sn-glycerol 3-phosphate). Phosphatidic acid is transported to the mitochondrial outer membrane. Once in, it gets transported into the mitochondrial inner membrane. The phosphatidic acid reacts with cytidine triphosphate through a phosphatidate cytidyltransferase resulting in the release of a CDP-diacylglycerol (CDP-DG). The resulting compound reacts with a glycerol 3-phosphate through a CDP-diacylglycerol-glycerol-3-phosphate 3-phosphatidyltransferase resulting in the release of cytidine monophosphate and phosphatidylglycerophosphate (PGP). PGP reacts with phosphatidylglycerophosphatase GEP4 resulting in the release of phosphatidylglycerol (PG). PG reacts with a CDP-DG through a cardiolipin synthase resulting in the release of CL and cytidine monophosphate. Cardiolipin remodelling begins with the removal of an acyl chain to form 1-monolysocardiolipin (1-MLCL) via the lipase Cld1p. This is followed by the enzyme Taz1p transferring an acyl chain from a phospholipid (e.g. phosphatidylcholine) to reform cardiolipin.